Lactobacillus johnsonii strain DPPM (Tjmoutinho/Lactobacillus): Reactions with no subsystem (part 2 of 2)
Organism: Lactobacillus johnsonii
285 reactions and 212 genes.

131. Maltodextrin glucosidase (maltopentaose)
   H2O + Maltopentaose <-> D-Glucose + Maltotetraose  (cytosol)
   Genes: 33959_._354_._peg_._1555 or 33959_._354_._peg_._1556

132. Maltodextrin glucosidase (maltohexaose)
   H2O + Maltohexaose <-> D-Glucose + Maltopentaose  (cytosol)
   Genes: 33959_._354_._peg_._1555 or 33959_._354_._peg_._1556

133. Maltodextrin glucosidase (maltotetraose)
   H2O + Maltotetraose <-> D-Glucose + Amylotriose  (cytosol)
   Genes: 33959_._354_._peg_._1555 or 33959_._354_._peg_._1556

134. D-glucose aldose-ketose-isomerase, EC 5.3.1.5
   D-Glucose <-> D-Fructose  (cytosol)
   Genes: 33959_._354_._peg_._990

135. ATP:D-fructose 6-phosphotransferase, EC 2.7.1.1, 2.7.1.4
   ATP + D-Fructose <-> ADP + H+ + D-fructose-6-phosphate  (cytosol)
   Genes: 33959_._354_._peg_._169

136. ADP:D-fructose-6-phosphate 1-phosphotransferase, EC 2.7.1.146
   ADP + D-fructose-6-phosphate <-> AMP + 2 H+ + D-fructose-1,6-bisphosphate  (cytosol)
   Genes: 33959_._354_._peg_._779

137. D-mannose-6-phosphate aldose-ketose-isomerase, EC 5.3.1.8
   D-mannose-6-phosphate <-> D-fructose-6-phosphate  (cytosol)
   Genes: 33959_._354_._peg_._983

138. D-glucose-6-phosphate aldose-ketose-isomerase, EC 5.3.1.9
   D-glucose-6-phosphate <-> D-fructose-6-phosphate  (cytosol)
   Genes: 33959_._354_._peg_._990

139. Maltodextrin glucosidase (maltoheptaose)
   H2O + Maltoheptaose <-> D-Glucose + Maltohexaose  (cytosol)
   Genes: 33959_._354_._peg_._1555 or 33959_._354_._peg_._1556

140. beta-glucosidase (methyl-alpha-D-glucoside), EC 3.2.1.21
   H2O + alpha-Methyl-D-glucoside <-> D-Glucose + Methanol  (cytosol)
   Genes: 33959_._354_._peg_._1575

141. beta-glucosidase, EC 3.2.1.21
   H2O + beta-Methylglucoside <-> D-Glucose + Methanol  (cytosol)
   Genes: 33959_._354_._peg_._1575

142. Gal-beta1->3GalNAc-beta1->4Gal-beta1->4Glc-beta1->1'Cer galactohydrolase, EC 3.2.1.23
   H2O + GA1 <-> Galactose + GA2  (cytosol)
   Genes: 33959_._354_._peg_._470 or 33959_._354_._peg_._471

143. rxn06752, EC 3.2.1.18
   H2O + GM2 <-> Neu5Ac + GA2  (cytosol)
   Genes: 33959_._354_._peg_._1575

144. rxn06394, EC 3.2.1.18
   Neu5Ac + LacCer <-> H2O + GM3  (cytosol)
   Genes: 33959_._354_._peg_._1575

145. rxn03467, EC 3.2.1.18
   H2O + GT1b <-> Neu5Ac + GD1b  (cytosol)
   Genes: 33959_._354_._peg_._1575

146. rxn06760, EC 3.2.1.18
   Neu5Ac + GM1 <-> H2O + GD1a  (cytosol)
   Genes: 33959_._354_._peg_._1575

147. rxn03185, EC 2.4.99.8
   CMP-N-acetylneuraminate + GD1a <-> CMP + H+ + GT1b  (cytosol)
   Genes: 33959_._354_._peg_._676

148. rxn06759, EC 2.4.99.8
   CMP-N-acetylneuraminate + GM1 <-> CMP + H+ + GD1b  (cytosol)
   Genes: 33959_._354_._peg_._676

149. ATP:nucleoside-phosphate phosphotransferase, EC 2.7.4.4
   ATP + Nucleoside phosphate <-> ADP + NDP  (cytosol)
   Genes: 33959_._354_._peg_._671

150. CDP-diacylglycerol synthetase (n-C14:1), EC 2.7.7.41
   CTP + 1,2-ditetradec-7-enoyl-sn-glycerol 3-phosphate <-> PPi + H+ + CDP-1,2-ditetradec-7-enoylglycerol  (cytosol)
   Genes: 33959_._354_._peg_._428 or 33959_._354_._peg_._429

151. quinone reductase, EC 1.6.5.2, 1.6.5.3
   NADH + H+ + 2-Demethylmenaquinone 8 <-> NAD + 2-Demethylmenaquinol 8  (cytosol)
   Genes: 33959_._354_._peg_._242

152. rxn02687, EC 1.1.1.379, 1.2.1.-
   NAD + (R)-Mandelate <-> NADH + H+ + Benzoylformate  (cytosol)
   Genes: 33959_._354_._peg_._1181 or 33959_._354_._peg_._1182

153. 2-Aryl-2-methylmalonate carboxy-lyase, EC 4.1.1.76
   H+ + 2-Aryl-2-methylmalonate <-> CO2 + 2-Arylpropionate  (cytosol)
   Genes: 33959_._354_._peg_._88 or 33959_._354_._peg_._89

154. ATP:sedoheptulose 1-phosphotransferase, EC 2.7.1.3
   ATP + Volemulose <-> ADP + Sedoheptulose 1-phosphate  (cytosol)
   Genes: 33959_._354_._peg_._929

155. reduced-riboflavin:NAD+ oxidoreductase, EC 1.5.1.30, 1.5.1.41
   NADH + 2 H+ + Riboflavin <-> NAD + Reduced riboflavin  (cytosol)
   Genes: 33959_._354_._peg_._2031 or 33959_._354_._peg_._2032 or 33959_._354_._peg_._679 or 33959_._354_._peg_._680

156. NAD kinase (dTTP), EC 2.7.1.23
   NAD + TTP <-> NADP + H+ + dTDP  (cytosol)
   Genes: 33959_._354_._peg_._1401

157. methionyl aminopeptidase
   H2O + gly-pro-L -> Glycine + L-Proline  (cytosol)
   Genes: 33959_._354_._peg_._742 or 33959_._354_._peg_._686

158. isotetradecanoyl-phosphatidate cytidylyltransferase, EC 2.7.7.41
   CTP + 1,2-diisotetradecanoyl-sn-glycerol 3-phosphate <-> PPi + H+ + CDP-1,2-diisotetradecanoylglycerol  (cytosol)
   Genes: 33959_._354_._peg_._428 or 33959_._354_._peg_._429

159. lactate oxidation, EC 1.1.2.3
   L-Lactate + Ubiquinone-8 -> Pyruvate + Ubiquinol-8  (cytosol)
   Genes: 33959_._354_._peg_._1233 or 33959_._354_._peg_._371 or 33959_._354_._peg_._67

160. 2-Acetolactate pyruvate-lyase (carboxylating), EC 2.2.1.6
   TPP + ALCTT <-> Pyruvate + 2-Hydroxyethyl-ThPP  (cytosol)
   Genes: 33959_._354_._peg_._1142

161. Biuret amidohydrolase, EC 3.5.1.84
   H2O + H+ + Biuret <-> CO2 + NH3 + Urea  (cytosol)
   Genes: 33959_._354_._peg_._1077

162. Undecaprenyl-diphospho-N-acetylmuramoyl-(N-acetylglucosamine)-, EC 6.3.1.2
   ATP + NH3 + Undecaprenyl-diphospho-N-acetylmuramoyl-(N-acetylglucosamine)-L-alanyl-D-glutamyl-L-lysyl-D-alanyl-D-alanine -> ADP + Phosphate + H+ + Undecaprenyl-diphospho-N-acetylmuramoyl-(N-acetylglucosamine)-L-alanyl-D-glutaminyl-L-lysyl-D-alanyl-D-alanine  (cytosol)
   Genes: 33959_._354_._peg_._1372

163. guanylate kinase (GMP:dATP)
   H+ + dATP + GMP <-> GDP + dADP  (cytosol)
   Genes: 33959_._354_._peg_._671

164. rxn03282, EC 1.1.1.1
   NAD + 5beta-Cholestane-3alpha,7alpha,26-triol <-> NADH + H+ + 3alpha,7alpha-Dihydroxy-5beta-cholestan-26-al  (cytosol)
   Genes: 33959_._354_._peg_._1163 or 33959_._354_._peg_._1205

165. Isomaltose 6-alpha-D-glucanohydrolase, EC 3.2.1.10
   H2O + Brachiose -> 2 D-Glucose  (cytosol)
   Genes: 33959_._354_._peg_._1555 or 33959_._354_._peg_._1556

166. RNA transcription
   -> RNA transcription  (cytosol)
   Genes: (33959_._354_._peg_._14 or 33959_._354_._peg_._15) and (33959_._354_._peg_._326 or 33959_._354_._peg_._327) and (33959_._354_._peg_._48 or 33959_._354_._peg_._49) and (33959_._354_._peg_._645 or 33959_._354_._peg_._646) and 33959_._354_._peg_._1719 and 33959_._354_._peg_._1720 and 33959_._354_._peg_._184 and 33959_._354_._peg_._423 and 33959_._354_._peg_._50

167. Lysophospholipase L1 (2-acylglycerophosphotidate, n-C14:1) (periplasm), EC 3.1.1.5
   H2O + 1-tetradec-7-enoyl-sn-glycerol 3-phosphate -> 2 H+ + Glycerol-3-phosphate + tetradecenoate  (cytosol)
   Genes: 33959_._354_._peg_._2049 or 33959_._354_._peg_._2050

168. CDP-diacylglycerol synthetase (n-C12:0), EC 2.7.7.41
   CTP + 1,2-didodecanoyl-sn-glycerol 3-phosphate <-> PPi + H+ + CDP-1,2-didodecanoylglycerol  (cytosol)
   Genes: 33959_._354_._peg_._428 or 33959_._354_._peg_._429

169. ATP:[protein]-L-tyrosine O-phosphotransferase (receptor-type), EC 2.7.10.1, 2.7.10.2, 2.7.12.1
   ATP + Protein tyrosine <-> ADP + Protein tyrosine phosphate  (cytosol)
   Genes: 33959_._354_._peg_._1202 or 33959_._354_._peg_._137 or 33959_._354_._peg_._2052 or 33959_._354_._peg_._618

170. alpha-D-Hexose 1-phosphate 1,6-phosphomutase, EC 5.4.2.2
   alpha-D-Hexose 1-phosphate <-> alpha-D-Hexose 6-phosphate  (cytosol)
   Genes: 33959_._354_._peg_._1550

171. formaldehyde:NAD+ oxidoreductase (mycothiol-formylating), EC 1.2.1.-, 1.2.1.66
   NAD + Formaldehyde + Mycothiol <-> NADH + H+ + S-Formylmycothiol  (cytosol)
   Genes: 33959_._354_._peg_._1181 or 33959_._354_._peg_._1182

172. aminopeptidase, EC 3.4.13.18
   H2O + Ala-Leu -> L-Alanine + L-Leucine  (cytosol)
   Genes: 33959_._354_._peg_._742 or 33959_._354_._peg_._686

173. isotetradecanoyl-lipoteichoic acid synthesis (n=24), linked, unsubstituted, EC 2.7.8.12
   24 CDPglycerol + Diglucosyl-1,2 diisotetradecanoylglycerol <-> 24 CMP + 24 H+ + Isotetradecanoyllipoteichoic acid (n=24), linked, unsubstituted  (cytosol)
   Genes: 33959_._354_._peg_._1246

174. isotetradecanoyl-lipoteichoic acid synthesis (n=24), unlinked, D-alanine substituted
   24 ATP + 24 D-Alanine + Isotetradecanoyllipoteichoic acid (n=24), linked, unsubstituted -> 24 PPi + 24 AMP + 48 H+ + Isotetradecanoyllipoteichoic acid (n=24), linked, D-alanine substituted  (cytosol)
   Genes: 33959_._354_._peg_._100

175. isotetradecanoyl-lipoteichoic acid synthesis (n=24), linked, glucose substituted, EC 2.4.1.52
   24 UDP-glucose + Isotetradecanoyllipoteichoic acid (n=24), linked, unsubstituted <-> 24 UDP + Isotetradecanoyllipoteichoic acid (n=24), linked, glucose substituted  (cytosol)
   Genes: 33959_._354_._peg_._1239

176. Secondary_alcohol:NAD+ oxidoreductase, EC 1.1.1.1
   NAD + Secondary alcohol <-> NADH + H+ + Ketone  (cytosol)
   Genes: 33959_._354_._peg_._1163 or 33959_._354_._peg_._1205

177. Protein biosynthesis
   -> Protein biosynthesis  (cytosol)
   Genes: (33959_._354_._peg_._1365 or 33959_._354_._peg_._601) and (33959_._354_._peg_._1608 or 33959_._354_._peg_._29) and (33959_._354_._peg_._1995 or 33959_._354_._peg_._1996 or 33959_._354_._peg_._1997) and (33959_._354_._peg_._2068 or 33959_._354_._peg_._2069) and (33959_._354_._peg_._332 or 33959_._354_._peg_._333 or 33959_._354_._peg_._334) and (33959_._354_._peg_._610 or 33959_._354_._peg_._611) and 33959_._354_._peg_._1022 and 33959_._354_._peg_._1035 and 33959_._354_._peg_._1061 and 33959_._354_._peg_._1092 and 33959_._354_._peg_._1093 and 33959_._354_._peg_._1256 and 33959_._354_._peg_._1257 and 33959_._354_._peg_._1258 and 33959_._354_._peg_._13 and 33959_._354_._peg_._1334 and 33959_._354_._peg_._1341 and 33959_._354_._peg_._1342 and 33959_._354_._peg_._1358 and 33959_._354_._peg_._1359 and 33959_._354_._peg_._1567 and 33959_._354_._peg_._1571 and 33959_._354_._peg_._1597 and 33959_._354_._peg_._16 and 33959_._354_._peg_._17 and 33959_._354_._peg_._171 and 33959_._354_._peg_._174 and 33959_._354_._peg_._176 and 33959_._354_._peg_._18 and 33959_._354_._peg_._183 and 33959_._354_._peg_._1838 and 33959_._354_._peg_._1901 and 33959_._354_._peg_._23 and 33959_._354_._peg_._24 and 33959_._354_._peg_._25 and 33959_._354_._peg_._26 and 33959_._354_._peg_._27 and 33959_._354_._peg_._28 and 33959_._354_._peg_._30 and 33959_._354_._peg_._31 and 33959_._354_._peg_._32 and 33959_._354_._peg_._33 and 33959_._354_._peg_._335 and 33959_._354_._peg_._34 and 33959_._354_._peg_._343 and 33959_._354_._peg_._35 and 33959_._354_._peg_._356 and 33959_._354_._peg_._357 and 33959_._354_._peg_._36 and 33959_._354_._peg_._37 and 33959_._354_._peg_._38 and 33959_._354_._peg_._39 and 33959_._354_._peg_._40 and 33959_._354_._peg_._41 and 33959_._354_._peg_._42 and 33959_._354_._peg_._43 and 33959_._354_._peg_._434 and 33959_._354_._peg_._45 and 33959_._354_._peg_._46 and 33959_._354_._peg_._538 and 33959_._354_._peg_._544 and 33959_._354_._peg_._55 and 33959_._354_._peg_._592 and 33959_._354_._peg_._597 and 33959_._354_._peg_._61 and 33959_._354_._peg_._612 and 33959_._354_._peg_._632 and 33959_._354_._peg_._635 and 33959_._354_._peg_._659 and 33959_._354_._peg_._666 and 33959_._354_._peg_._687 and 33959_._354_._peg_._688 and 33959_._354_._peg_._7 and 33959_._354_._peg_._74 and 33959_._354_._peg_._8

178. CDP-diacylglycerol synthetase (n-C16:1), EC 2.7.7.41
   CTP + 1,2-dihexadec-9-enoyl-sn-glycerol 3-phosphate <-> PPi + H+ + CDP-1,2-dihexadec-9-enoylglycerol  (cytosol)
   Genes: 33959_._354_._peg_._428 or 33959_._354_._peg_._429

179. anteisopentadecanoyl-phosphatidate cytidylyltransferase, EC 2.7.7.41
   CTP + 1,2-dianteisopentadecanoyl-sn-glycerol 3-phosphate <-> PPi + H+ + CDP-1,2-dianteisopentadecanoylglycerol  (cytosol)
   Genes: 33959_._354_._peg_._428 or 33959_._354_._peg_._429

180. Lysophospholipase L2 (2-acylglycerophosphoglycerol, n-C14:1), EC 3.1.1.5
   H2O + 2-Acyl-sn-glycero-3-phosphoglycerol tetradec-7-enoyl -> H+ + Glycerophosphoglycerol + tetradecenoate  (cytosol)
   Genes: 33959_._354_._peg_._2049 or 33959_._354_._peg_._2050

181. Maltodextrin glucosidase (dextrin)
   5 H2O + Dextrin -> 6 D-Glucose  (cytosol)
   Genes: 33959_._354_._peg_._1555 or 33959_._354_._peg_._1556

182. UDPglucosamine 4-epimerase, EC 5.1.3.16
   UDP-glucosamine <-> UDP-galactosamine  (cytosol)
   Genes: 33959_._354_._peg_._1213

183. Arbutin 6-phosphate glucohydrolase, EC 3.2.1.86
   H2O + Arbutin-6P <-> D-glucose-6-phosphate + Quinol  (cytosol)
   Genes: 33959_._354_._peg_._1575 or 33959_._354_._peg_._1581 or 33959_._354_._peg_._1582 or 33959_._354_._peg_._1588 or 33959_._354_._peg_._473 or 33959_._354_._peg_._500 or 33959_._354_._peg_._849 or 33959_._354_._peg_._850

184. 6-phospho-beta-glucosidase
   H2O + Salicin-6P -> D-glucose-6-phosphate + Saligenin  (cytosol)
   Genes: 33959_._354_._peg_._1575 or 33959_._354_._peg_._1581 or 33959_._354_._peg_._1582 or 33959_._354_._peg_._1588 or 33959_._354_._peg_._473 or 33959_._354_._peg_._500 or 33959_._354_._peg_._849 or 33959_._354_._peg_._850

185. rxn04132
   H2O + 5-Hydroxyisourate -> CO2 + H+ + (R)-Allantoin  (cytosol)

186. anteisopentadecanoyl-lipoteichoic acid synthesis (n=24), linked, unsubstituted, EC 2.7.8.12
   24 CDPglycerol + Diglucosyl-1,2 dianteisopentadecanoylglycerol <-> 24 CMP + 24 H+ + Anteisopentadecanoyllipoteichoic acid (n=24), linked, unsubstituted  (cytosol)
   Genes: 33959_._354_._peg_._1246

187. anteisopentadecanoyl-lipoteichoic acid synthesis (n=24), linked, glucose substituted, EC 2.4.1.52
   24 UDP-glucose + Anteisopentadecanoyllipoteichoic acid (n=24), linked, unsubstituted <-> 24 UDP + Anteisopentadecanoyllipoteichoic acid (n=24), linked, glucose substituted  (cytosol)
   Genes: 33959_._354_._peg_._1239

188. anteisopentadecanoyl-lipoteichoic acid synthesis (n=24), unlinked, D-alanine substituted
   24 ATP + 24 D-Alanine + Anteisopentadecanoyllipoteichoic acid (n=24), linked, unsubstituted -> 24 PPi + 24 AMP + 47 H+ + Anteisopentadecanoyllipoteichoic acid (n=24), linked, D-alanine substituted  (cytosol)
   Genes: 33959_._354_._peg_._100

189. Lysophospholipase L2 (2-acylglycerophosphoethanolamine, n-C14:1), EC 3.1.1.5
   H2O + 2-Acyl-sn-glycero-3-phosphoethanolamine tetradec-7-enoyl -> H+ + Glycerophosphoethanolamine + tetradecenoate  (cytosol)
   Genes: 33959_._354_._peg_._2049 or 33959_._354_._peg_._2050

190. ATP:protein-L-histidine N(pi)-phosphotransferase, EC 2.7.13.1
   ATP + Protein histidine <-> ADP + H+ + Protein N-pros-phosphohistidine  (cytosol)
   Genes: 33959_._354_._peg_._1889 or 33959_._354_._peg_._979

191. CDP-diacylglycerol synthetase (n-C18:1), EC 2.7.7.41
   CTP + 1,2-dioctadec-11-enoyl-sn-glycerol 3-phosphate <-> PPi + H+ + CDP-1,2-dioctadec-11-enoylglycerol  (cytosol)
   Genes: 33959_._354_._peg_._428 or 33959_._354_._peg_._429

192. rxn06750, EC 2.4.99.8
   CMP-N-acetylneuraminate + GM2 <-> CMP + H+ + GD2  (cytosol)
   Genes: 33959_._354_._peg_._676

193. CDP-diacylglycerol synthetase (n-C16:0), EC 2.7.7.41
   CTP + 1,2-dihexadecanoyl-sn-glycerol 3-phosphate <-> PPi + H+ + CDP-1,2-dihexadecanoylglycerol  (cytosol)
   Genes: 33959_._354_._peg_._428 or 33959_._354_._peg_._429

194. PPTT, EC 2.5.1.-, 2.5.1.33
   Isopentenyldiphosphate + pendp -> PPi + H+ + all-trans-Hexaprenyl diphosphate  (cytosol)
   Genes: 33959_._354_._peg_._602

195. trans-hexaprenyltranstransferase, EC 2.5.1.-, 2.5.1.30
   Isopentenyldiphosphate + all-trans-Hexaprenyl diphosphate -> PPi + H+ + all-trans-Heptaprenyl diphosphate  (cytosol)
   Genes: 33959_._354_._peg_._602

196. rxn12008, EC 2.5.1.-
   Isopentenyldiphosphate + all-trans-Heptaprenyl diphosphate -> PPi + H+ + Farnesylfarnesylgeraniol  (cytosol)

197. [Protein]-L-serine epimerase, EC 5.1.1.16
   Protein serine <-> [Protein]-D-serine  (cytosol)
   Genes: 33959_._354_._peg_._1892

198. ADP:D-ribose-5-phosphate adenylyltransferase, EC 2.7.7.35
   ADP + ribose-5-phosphate <-> Phosphate + ADPribose  (cytosol)
   Genes: 33959_._354_._peg_._1237

199. isopentadecanoyl-lipoteichoic acid synthesis (n=24), linked, unsubstituted, EC 2.7.8.12
   24 CDPglycerol + Diglucosyl-1,2 diisopentadecanoylglycerol <-> 24 CMP + 24 H+ + Isopentadecanoyllipoteichoic acid (n=24), linked, unsubstituted  (cytosol)
   Genes: 33959_._354_._peg_._1246

200. isopentadecanoyl-lipoteichoic acid synthesis (n=24), linked, glucose substituted, EC 2.4.1.52
   24 UDP-glucose + Isopentadecanoyllipoteichoic acid (n=24), linked, unsubstituted <-> 24 UDP + Isopentadecanoyllipoteichoic acid (n=24), linked, glucose substituted  (cytosol)
   Genes: 33959_._354_._peg_._1239

201. isopentadecanoyl-lipoteichoic acid synthesis (n=24), unlinked, D-alanine substituted
   24 ATP + 24 D-Alanine + Isopentadecanoyllipoteichoic acid (n=24), linked, unsubstituted -> 24 PPi + 24 AMP + 48 H+ + Isopentadecanoyllipoteichoic acid (n=24), linked, D-alanine substituted  (cytosol)
   Genes: 33959_._354_._peg_._100

202. CMP-N-acetylneuraminate:alpha-N-acetylneuraminyl-2,3-beta-D-galactoside alpha-2,8-N-acetylneuraminyltransferase, EC 2.4.99.8
   CMP-N-acetylneuraminate + alpha-N-Acetylneuraminyl-2,3-beta-D-galactosyl-R <-> CMP + H+ + alpha-N-Acetylneuraminyl-2,8-alpha-N-acetylneuraminyl-2,3-beta-D- galactosyl-R  (cytosol)
   Genes: 33959_._354_._peg_._676

203. Lysophospholipase L1 (2-acylglycerophosphoethanolamine, n-C18:0) (periplasm), EC 3.1.1.5
   H2O + H+ + L-2-Lysophosphatidylethanolamine -> Glycerophosphoethanolamine + ocdca  (cytosol)
   Genes: 33959_._354_._peg_._2049 or 33959_._354_._peg_._2050

204. Lysolecithin 2,3-acylmutase, EC 5.4.1.1
   3-Lysolecithin <-> 2-Lysolecithin  (cytosol)
   Genes: 33959_._354_._peg_._1486

205. isopentadecanoyl-phosphatidate cytidylyltransferase, EC 2.7.7.41
   CTP + 1,2-diisopentadecanoyl-sn-glycerol 3-phosphate <-> PPi + H+ + CDP-1,2-diisopentadecanoylglycerol  (cytosol)
   Genes: 33959_._354_._peg_._428 or 33959_._354_._peg_._429

206. Dihydrolipoamide:NAD+ oxidoreductase, EC 1.8.1.4
   NAD + Dihydrolipoamide <-> NADH + H+ + Lipoamide  (cytosol)
   Genes: 33959_._354_._peg_._1216 or 33959_._354_._peg_._1217

207. Lysophospholipase L2 (2-acylglycerophosphotidate, n-C14:1), EC 3.1.1.5
   H2O + 2-tetradec-7-enoyl-sn-glycerol 3-phosphate -> 2 H+ + Glycerol-3-phosphate + tetradecenoate  (cytosol)
   Genes: 33959_._354_._peg_._2049 or 33959_._354_._peg_._2050

208. 6-phospho-beta-D-glucosyl-(1->4)-D-glucose 6-phosphoglucohydrolase, EC 3.2.1.86
   H2O + cellobiose 6-phoshate -> D-Glucose + D-glucose-6-phosphate  (cytosol)
   Genes: (33959_._354_._peg_._1575 or 33959_._354_._peg_._1581 or 33959_._354_._peg_._1582 or 33959_._354_._peg_._1588 or 33959_._354_._peg_._473 or 33959_._354_._peg_._500 or 33959_._354_._peg_._849 or 33959_._354_._peg_._850) or (33959_._354_._peg_._1575 or 33959_._354_._peg_._1581 or 33959_._354_._peg_._1582 or 33959_._354_._peg_._1588 or 33959_._354_._peg_._473 or 33959_._354_._peg_._500 or 33959_._354_._peg_._849 or 33959_._354_._peg_._850)

209. myristoyl-lipoteichoic acid synthesis (n=24), linked, unsubstituted, EC 2.7.8.12
   24 CDPglycerol + Diglucosyl-1,2 dimyristoylglycerol <-> 24 CMP + 24 H+ + Myristoyllipoteichoic acid (n=24), linked, unsubstituted  (cytosol)
   Genes: 33959_._354_._peg_._1246

210. myristoyl-lipoteichoic acid synthesis (n=24), unlinked, D-alanine substituted
   24 ATP + 24 D-Alanine + Myristoyllipoteichoic acid (n=24), linked, unsubstituted -> 24 PPi + 24 AMP + 50 H+ + Myristoyllipoteichoic acid (n=24), linked, D-alanine substituted  (cytosol)
   Genes: 33959_._354_._peg_._100

211. myristoyl-lipoteichoic acid synthesis (n=24), linked, glucose substituted, EC 2.4.1.52
   24 UDP-glucose + Myristoyllipoteichoic acid (n=24), linked, unsubstituted <-> 24 UDP + Myristoyllipoteichoic acid (n=24), linked, glucose substituted  (cytosol)
   Genes: 33959_._354_._peg_._1239

212. Undecaprenyl-diphospho-N-acetylmuramoyl-(N-acetylglucosamine)-, EC 6.3.1.2
   ATP + NH3 + Undecaprenyl-diphospho-N-acetylmuramoyl--N-acetylglucosamine-L-ala-D-glu-meso-2-6-diaminopimeloyl-D-ala-D-ala -> ADP + Phosphate + H+ + Undecaprenyl-diphospho-N-acetylmuramoyl-(N-acetylglucosamine)-L-alanyl-D-glutaminyl-meso-2,6-diaminopimeloyl-D-alanyl-D-alanine  (cytosol)
   Genes: 33959_._354_._peg_._1372

213. CDP-glycerol:poly(glycerophosphate) glycerophosphotransferase, EC 2.7.8.12
   45 CDPglycerol + N-Acetyl-beta-D-mannosaminyl-1,4-N-acetyl-D- glucosaminyldiphosphoundecaprenol <-> 45 CMP + 45 H+ + Prenol-45n teichoic acid  (cytosol)
   Genes: 33959_._354_._peg_._1246 and 33959_._354_._peg_._1246

214. Poly(glycerol-phosphate) alpha-glucosyltransferase, EC 2.4.1.52
   45 UDP-glucose + Prenol-45n teichoic acid <-> 45 UDP + Prenol-45n teichoic acid-glucose substituted  (cytosol)
   Genes: 33959_._354_._peg_._1239

215. D-alanine-poly(phosphoribitol) ligase, EC 6.1.1.13
   45 ATP + 45 D-Alanine + Prenol-45n teichoic acid -> 45 PPi + 45 AMP + 90 H+ + Prenol-45n teichoic acid-alanine substituted  (cytosol)
   Genes: 33959_._354_._peg_._100 and 33959_._354_._peg_._97 and 33959_._354_._peg_._98

216. adenylate kinase (Inorganic triphosphate)
   AMP + Triphosphate <-> ADP + PPi  (cytosol)
   Genes: 33959_._354_._peg_._20 or 33959_._354_._peg_._21

217. rxn04133
   H2O + 5-Hydroxyisourate -> CO2 + H+ + Allantoin  (cytosol)

218. palmitoyl-lipoteichoic acid synthesis (n=24), linked, unsubstituted, EC 2.7.8.12
   24 CDPglycerol + Diglucosyl-1,2 dipalmitoylglycerol <-> 24 CMP + 24 H+ + Palmitoyllipoteichoic acid (n=24), linked, unsubstituted  (cytosol)
   Genes: 33959_._354_._peg_._1246

219. palmitoyl-lipoteichoic acid synthesis (n=24), linked, glucose substituted, EC 2.4.1.52
   24 UDP-glucose + Palmitoyllipoteichoic acid (n=24), linked, unsubstituted <-> 24 UDP + Palmitoyllipoteichoic acid (n=24), linked, glucose substituted  (cytosol)
   Genes: 33959_._354_._peg_._1239

220. palmitoyl-lipoteichoic acid synthesis (n=24), unlinked, D-alanine substituted
   24 ATP + 24 D-Alanine + Palmitoyllipoteichoic acid (n=24), linked, unsubstituted -> 24 PPi + 24 AMP + 48 H+ + Palmitoyllipoteichoic acid (n=24), linked, D-alanine substituted  (cytosol)
   Genes: 33959_._354_._peg_._100

221. hydrogen peroxide reductase (thioredoxin), EC 1.11.1.-
   H2O2 + trdrd -> 2 H2O + trdox  (cytosol)
   Genes: Thioredoxin

222. CDP-diacylglycerol synthetase (n-C14:0), EC 2.7.7.41
   CTP + 1,2-ditetradecanoyl-sn-glycerol 3-phosphate <-> PPi + H+ + CDP-1,2-ditetradecanoylglycerol  (cytosol)
   Genes: 33959_._354_._peg_._428 or 33959_._354_._peg_._429

223. 2-octaprenylphenol hydroxylase
   O2 + 2 2-Octaprenylphenol -> 2 2-Octaprenyl-6-hydroxyphenol  (cytosol)

224. Adenosine 3',5'-bisphosphate 3'-phosphohydrolase, EC 3.1.3.7
   H2O + Adenosine 3-5-bisphosphate -> Phosphate + AMP  (cytosol)

225. TECA4S
   H2O + 30 UDP-glucose + 30 UDP-N-acetyl-D-galactosamine -> 30 UDP + 30 H+ + 30 UMP + tcam  (cytosol)

226. 2-octaprenyl-6-methoxyphenol hydroxylase
   O2 + 2-Octaprenyl-6-methoxyphenol -> H2O + 2-Octaprenyl-6-methoxy-1,4-benzoquinone  (cytosol)

227. NADH dehydrogenase (menaquinone-8 & 0 protons), EC 1.6.5.3
   NADH + H+ + Menaquinone 8 -> NAD + Menaquinol 8  (cytosol)
   Genes: 33959_._354_._peg_._242

228. L-Lactate dehydrogenase (menaquinone), EC 1.1.2.3
   L-Lactate + Menaquinone 8 -> Pyruvate + Menaquinol 8  (cytosol)
   Genes: 33959_._354_._peg_._1233 or 33959_._354_._peg_._371 or 33959_._354_._peg_._67

229. S-Adenosyl-L-methionine:unsaturated-phospholipid methyltransferase (methenylating), EC 2.1.1.16
   S-Adenosyl-L-methionine + Phospholipid olefinic fatty acid <-> S-Adenosyl-homocysteine + H+ + Phospholipid methylene fatty acid  (cytosol)
   Genes: 33959_._354_._peg_._1731

230. S-adenosylmethione:2-demthylmenaquinone methyltransferase (menaquinone 7)
   S-Adenosyl-homocysteine + H+ + Menaquinone 7 -> S-Adenosyl-L-methionine + 2dmmq7  (cytosol)

231. S-adenosylmethione:2-demethylmenaquinone methyltransferase
   S-Adenosyl-L-methionine + 2-Demethylmenaquinone 8 -> S-Adenosyl-homocysteine + H+ + Menaquinone 8  (cytosol)

232. 1,4-dihydroxy-2-naphthoate octaprenyltransferase
   NADH + CO2 + PPi + H+ + 2dmmq7 -> NAD + 1-4-Dihydroxy-2-naphthoate + all-trans-Heptaprenyl diphosphate  (cytosol)

233. 11-methyl-3-oxo-dodecanoyl-ACP:NADP+ oxidoreductase, EC 1.1.1.0
   NADPH + H+ + 11-methyl-3-oxo-dodecanoyl-ACP -> NADP + 11-methyl-3-hydroxy-dodecanoyl-ACP  (cytosol)

234. 11-methyl-3-hydroxy-dodecanoyl-ACP hydro-lyase, EC 4.2.1.0
   11-methyl-3-hydroxy-dodecanoyl-ACP -> H2O + 11-methyl-trans-dodec-2-enoyl-ACP  (cytosol)

235. 11-methyl-trans-dodec-2-enoyl-ACP:NADP+ oxidoreductase (A-specific), EC 1.3.1.0
   NADPH + H+ + 11-methyl-trans-dodec-2-enoyl-ACP -> NADP + 11-methyl-dodecanoyl-ACP  (cytosol)

236. 11-methyl-dodecanoyl-ACP:malonyl-[acyl-carrier-protein] C-acyltransferase (decarboxylating), EC 2.3.1.0
   Malonyl-acyl-carrierprotein- + 11-methyl-dodecanoyl-ACP -> CO2 + ACP + 13-methyl-3-oxo-tetra-decanoyl-ACP  (cytosol)

237. 2-methylbutanoyl-CoA:[acyl-carrier-protein] transferase, EC 2.3.1.0
   2-Methylbutyryl-CoA + ACP -> CoA + H+ + 2-methylbutyryl-ACP  (cytosol)

238. 4-methyl-3-oxo-hexanoyl-ACP:malonyl-[acyl-carrier-protein] C-acyltransferase (decarboxylating), EC 2.3.1.0
   Malonyl-acyl-carrierprotein- + 2-methylbutyryl-ACP -> CO2 + ACP + 4-methyl-3-oxo-hexanoyl-ACP  (cytosol)

239. Fatty acid biosynthesis (n-C18:0)
   8 H2O + 16 NADP + 7 CO2 + 7 ACP + Octadecanoyl-ACP -> 16 NADPH + 15 H+ + Acetoacetyl-ACP + 7 Malonyl-acyl-carrierprotein-  (cytosol)

240. 5-methyl-hexanoyl-ACP:malonyl-[acyl-carrier-protein] C-acyltransferase (decarboxylating), EC 2.3.1.0
   Malonyl-acyl-carrierprotein- + 5-methyl-hexanoyl-ACP -> CO2 + ACP + 7-methyl-3-oxo-octanoyl-ACP  (cytosol)

241. 3-methylbutanoyl-CoA:[acyl-carrier-protein] transferase, EC 2.3.1.0
   Isovaleryl-CoA + ACP -> CoA + H+ + isovaleryl-ACP  (cytosol)

242. 3-methylbutanoyl-ACP:malonyl-[acyl-carrier-protein] C-acyltransferase (decarboxylating), EC 2.3.1.0
   Malonyl-acyl-carrierprotein- + isovaleryl-ACP -> CO2 + ACP + 5-methyl-3-oxo-hexanoyl-ACP  (cytosol)

243. 5-methyl-3-oxo-hexanoyl-ACP:NADP+ oxidoreductase, EC 1.1.1.0
   NADPH + H+ + 5-methyl-3-oxo-hexanoyl-ACP -> NADP + 5-methyl-3-hydroxy-hexanoyl-ACP  (cytosol)

244. 5-methyl-3-hydroxy-hexanoyl-ACP hydro-lyase, EC 4.2.1.0
   5-methyl-3-hydroxy-hexanoyl-ACP -> H2O + 5-methyl-trans-hex-2-enoyl-ACP  (cytosol)

245. 5-methyl-trans-hex-2-enoyl-ACP:NAD+ oxidoreductase (A-specific), EC 1.3.1.0
   NADH + H+ + 5-methyl-trans-hex-2-enoyl-ACP -> NAD + 5-methyl-hexanoyl-ACP  (cytosol)

246. 7-methyl-3-oxo-octanoyl-ACP:NADP+ oxidoreductase, EC 1.1.1.0
   NADPH + H+ + 7-methyl-3-oxo-octanoyl-ACP -> NADP + 7-methyl-3-hydroxy-octanoyl-ACP  (cytosol)

247. 7-methyl-3-hydroxy-octanoyl-ACP hydro-lyase, EC 4.2.1.0
   7-methyl-3-hydroxy-octanoyl-ACP -> H2O + 7-methyl-trans-oct-2-enoyl-ACP  (cytosol)

248. 7-methyl-trans-oct-2-enoyl-ACP:NADP+ oxidoreductase (A-specific), EC 1.3.1.0
   NADPH + H+ + 7-methyl-trans-oct-2-enoyl-ACP -> NADP + 7-methyl-octanoyl-ACP  (cytosol)

249. 7-methyl-octanoyl-ACP:malonyl-[acyl-carrier-protein] C-acyltransferase (decarboxylating), EC 2.3.1.0
   Malonyl-acyl-carrierprotein- + 7-methyl-octanoyl-ACP -> CO2 + ACP + 9-methyl-3-oxo-decanoyl-ACP  (cytosol)

250. 9-methyl-3-oxo-decanoyl-ACP:NADP+ oxidoreductase, EC 1.1.1.0
   NADPH + H+ + 9-methyl-3-oxo-decanoyl-ACP -> NADP + 9-methyl-3-hydroxy-decanoyl-ACP  (cytosol)

251. 9-methyl-3-hydroxy-decanoyl-ACP hydro-lyase, EC 4.2.1.0
   9-methyl-3-hydroxy-decanoyl-ACP -> H2O + 9-methyl-trans-dec-2-enoyl-ACP  (cytosol)

252. 9-methyl-trans-dec-2-enoyl-ACP:NADP+ oxidoreductase (A-specific), EC 1.3.1.0
   NADPH + H+ + 9-methyl-trans-dec-2-enoyl-ACP -> NADP + 9-methyl-decanoyl-ACP  (cytosol)

253. 9-methyl-decanoyl-ACP:malonyl-[acyl-carrier-protein] C-acyltransferase (decarboxylating), EC 2.3.1.0
   Malonyl-acyl-carrierprotein- + 9-methyl-decanoyl-ACP -> CO2 + ACP + 11-methyl-3-oxo-dodecanoyl-ACP  (cytosol)

254. 6-methyl-octanoyl-ACP:malonyl-[acyl-carrier-protein] C-acyltransferase (decarboxylating), EC 2.3.1.0
   Malonyl-acyl-carrierprotein- + 6-methyl-octanoyl-ACP -> CO2 + ACP + 8-methyl-3-oxo-decanoyl-ACP  (cytosol)

255. 8-methyl-3-oxo-decanoyl-ACP:NADP+ oxidoreductase, EC 1.1.1.0
   NADPH + H+ + 8-methyl-3-oxo-decanoyl-ACP -> NADP + 8-methyl-3-hydroxy-decanoyl-ACP  (cytosol)

256. 8-methyl-3-hydroxy-decanoyl-ACP hydro-lyase, EC 4.2.1.0
   8-methyl-3-hydroxy-decanoyl-ACP -> H2O + 8-methyl-trans-dec-2-enoyl-ACP  (cytosol)

257. 8-methyl-trans-dec-2-enoyl-ACP:NADP+ oxidoreductase (A-specific), EC 1.3.1.0
   NADPH + H+ + 8-methyl-trans-dec-2-enoyl-ACP -> NADP + 8-methyl-decanoyl-ACP  (cytosol)

258. 8-methyl-decanoyl-ACP:malonyl-[acyl-carrier-protein] C-acyltransferase (decarboxylating), EC 2.3.1.0
   Malonyl-acyl-carrierprotein- + 8-methyl-decanoyl-ACP -> CO2 + ACP + 10-methyl-3-oxo-dodecanoyl-ACP  (cytosol)

259. 10-methyl-3-oxo-dodecanoyl-ACP:NADP+ oxidoreductase, EC 1.1.1.0
   NADPH + H+ + 10-methyl-3-oxo-dodecanoyl-ACP -> NADP + 10-methyl-3-hydroxy-dodecanoyl-ACP  (cytosol)

260. 10-methyl-3-hydroxy-dodecanoyl-ACP hydro-lyase, EC 4.2.1.0
   10-methyl-3-hydroxy-dodecanoyl-ACP -> H2O + 10-methyl-trans-dodec-2-enoyl-ACP  (cytosol)

261. 10-methyl-trans-dodec-2-enoyl-ACP:NADP+ oxidoreductase (A-specific), EC 1.3.1.0
   NADPH + H+ + 10-methyl-trans-dodec-2-enoyl-ACP -> NADP + 10-methyl-dodecanoyl-ACP  (cytosol)

262. 10-methyl-dodecanoyl-ACP:malonyl-[acyl-carrier-protein] C-acyltransferase (decarboxylating), EC 2.3.1.0
   Malonyl-acyl-carrierprotein- + 10-methyl-dodecanoyl-ACP -> CO2 + ACP + 12-methyl-3-oxo-tetra-decanoyl-ACP  (cytosol)

263. 12-methyl-3-oxo-tetra-decanoyl-ACP:NADP+ oxidoreductase, EC 1.1.1.0
   NADPH + H+ + 12-methyl-3-oxo-tetra-decanoyl-ACP -> NADP + 12-methyl-3-hydroxy-tetra-decanoyl-ACP  (cytosol)

264. 12-methyl-3-hydroxy-tetra-decanoyl-ACP hydro-lyase, EC 4.2.1.0
   12-methyl-3-hydroxy-tetra-decanoyl-ACP -> H2O + 12-methyl-trans-tetra-dec-2-enoyl-ACP  (cytosol)

265. 12-methyl-trans-tetra-dec-2-enoyl-ACP:NADP+ oxidoreductase (A-specific), EC 1.3.1.0
   NADPH + H+ + 12-methyl-trans-tetra-dec-2-enoyl-ACP -> NADP + 12-methyl-tetra-decanoyl-ACP  (cytosol)

266. 12-methyl-tetra-decanoyl-ACP:malonyl-[acyl-carrier-protein] C-acyltransferase (decarboxylating), EC 2.3.1.0
   Malonyl-acyl-carrierprotein- + 12-methyl-tetra-decanoyl-ACP -> CO2 + ACP + 14-methyl-3-oxo-hexa-decanoyl-ACP  (cytosol)

267. 14-methyl-3-oxo-hexa-decanoyl-ACP:NADP+ oxidoreductase, EC 1.1.1.0
   NADPH + H+ + 14-methyl-3-oxo-hexa-decanoyl-ACP -> NADP + 14-methyl-3-hydroxy-hexa-decanoyl-ACP  (cytosol)

268. 14-methyl-3-hydroxy-hexa-decanoyl-ACP hydro-lyase, EC 4.2.1.0
   14-methyl-3-hydroxy-hexa-decanoyl-ACP -> H2O + 14-methyl-trans-hexa-dec-2-enoyl-ACP  (cytosol)

269. 14-methyl-trans-hexa-dec-2-enoyl-ACP:NAD+ oxidoreductase (A-specific), EC 1.3.1.0
   NADH + H+ + 14-methyl-trans-hexa-dec-2-enoyl-ACP -> NAD + 14-methyl-hexa-decanoyl-ACP  (cytosol)

270. 14-methyl-hexa-decanoyl-ACP:[acyl-carrier-protein] transferase, EC 2.3.1.0
   CoA + 2 H+ + 14-methyl-hexa-decanoyl-ACP -> fa12coa + ACP  (cytosol)

271. 13-methyl-tetra-decanoyl-ACP:malonyl-[acyl-carrier-protein] C-acyltransferase (decarboxylating), EC 2.3.1.0
   Malonyl-acyl-carrierprotein- + 13-methyl-tetra-decanoyl-ACP -> CO2 + ACP + 15-methyl-3-oxo-hexa-decanoyl-ACP  (cytosol)

272. 15-methyl-3-oxo-hexa-decanoyl-ACP:NADP+ oxidoreductase, EC 1.1.1.0
   NADPH + H+ + 15-methyl-3-oxo-hexa-decanoyl-ACP -> NADP + 15-methyl-3-hydroxy-hexa-decanoyl-ACP  (cytosol)

273. 15-methyl-3-hydroxy-hexa-decanoyl-ACP hydro-lyase, EC 4.2.1.0
   15-methyl-3-hydroxy-hexa-decanoyl-ACP -> H2O + 15-methyl-trans-hexa-dec-2-enoyl-ACP  (cytosol)

274. 15-methyl-trans-hexa-dec-2-enoyl-ACP:NAD+ oxidoreductase (A-specific), EC 1.3.1.0
   NADH + H+ + 15-methyl-trans-hexa-dec-2-enoyl-ACP -> NAD + 15-methyl-hexa-decanoyl-ACP  (cytosol)

275. 15-methyl-hexa-decanoyl-ACP:[acyl-carrier-protein] transferase, EC 2.3.1.0
   CoA + 2 H+ + 15-methyl-hexa-decanoyl-ACP -> fa11coa + ACP  (cytosol)

276. 4-methyl-hexanoyl-ACP:malonyl-[acyl-carrier-protein] C-acyltransferase (decarboxylating), EC 2.3.1.0
   Malonyl-acyl-carrierprotein- + 4-methyl-hexanoyl-ACP -> CO2 + ACP + 6-methyl-3-oxo-octanoyl-ACP  (cytosol)

277. 6-methyl-3-oxo-octanoyl-ACP:NADP+ oxidoreductase, EC 1.1.1.0
   NADPH + H+ + 6-methyl-3-oxo-octanoyl-ACP -> NADP + 6-methyl-3-hydroxy-octanoyl-ACP  (cytosol)

278. 6-methyl-3-hydroxy-octanoyl-ACP hydro-lyase, EC 4.2.1.0
   6-methyl-3-hydroxy-octanoyl-ACP -> H2O + 6-methyl-trans-oct-2-enoyl-ACP  (cytosol)

279. 6-methyl-trans-oct-2-enoyl-ACP:NAD+ oxidoreductase (A-specific), EC 1.3.1.0
   NADH + H+ + 6-methyl-trans-oct-2-enoyl-ACP -> NAD + 6-methyl-octanoyl-ACP  (cytosol)

280. 4-methyl-3-oxo-hexanoyl-ACP:NADP+ oxidoreductase, EC 1.1.1.0
   NADPH + H+ + 4-methyl-3-oxo-hexanoyl-ACP -> NADP + 4-methyl-3-hydroxy-hexanoyl-ACP  (cytosol)

281. 4-methyl-3-hydroxy-hexanoyl-ACP hydro-lyase, EC 4.2.1.0
   4-methyl-3-hydroxy-hexanoyl-ACP -> H2O + 4-methyl-trans-hex-2-enoyl-ACP  (cytosol)

282. 4-methyl-trans-hex-2-enoyl-ACP:NAD+ oxidoreductase (A-specific), EC 1.3.1.0
   NADH + H+ + 4-methyl-trans-hex-2-enoyl-ACP -> NAD + 4-methyl-hexanoyl-ACP  (cytosol)

283. 13-methyl-3-oxo-tetra-decanoyl-ACP:NADP+ oxidoreductase, EC 1.1.1.0
   NADPH + H+ + 13-methyl-3-oxo-tetra-decanoyl-ACP -> NADP + 13-methyl-3-hydroxy-tetra-decanoyl-ACP  (cytosol)

284. 13-methyl-3-hydroxy-tetra-decanoyl-ACP hydro-lyase, EC 4.2.1.0
   13-methyl-3-hydroxy-tetra-decanoyl-ACP -> H2O + 13-methyl-trans-tetra-dec-2-enoyl-ACP  (cytosol)

285. 13-methyl-trans-tetra-dec-2-enoyl-ACP:NADP+ oxidoreductase (A-specific), EC 1.3.1.0
   NADPH + H+ + 13-methyl-trans-tetra-dec-2-enoyl-ACP -> NADP + 13-methyl-tetra-decanoyl-ACP  (cytosol)